One subsystem of Pseudomonas_aeruginosa_F63912_SEED_model (liaochen1988/Source_code_for_Pseudomonas_Metabolomics_Paper), a genome-scale metabolic model of Pseudomonas aeruginosa: 3 reactions and 4 genes.
The model file names no subsystems; reactions are grouped by the subsystem or pathway that their identifiers have in BiGG, VMH, KEGG or MetaCyc, so a group may be only a fragment of its pathway.

- NAD + (R)-3-Hydroxybutanoate <=> NADH + H+ + Acetoacetate in the cytosol_0. 3 Hydroxybutanoate NAD oxidoreductase (EC 1.1.1.30), encoded by fig|287.6618.peg.3365.
- Succinyl-CoA + Acetoacetate <=> Succinate + Acetoacetyl-CoA in the cytosol_0. succinyl CoA acetoacetate CoA transferase (EC 2.8.3.5), encoded by fig|287.6618.peg.3368 or fig|287.6618.peg.3369.
- HMG-CoA <=> Acetyl-CoA + Acetoacetate in the cytosol_0. S 3 hydroxy 3 methylglutaryl CoA acetoacetate lyase acetyl CoA forming (EC 4.1.3.4), encoded by fig|287.6618.peg.3357.

Subsystem: Synthesis and degradation of ketone bodies